CMP-3-deoxy-D-manno-octulosonate biosynthesis in an organism or community that the file does not name
Subsystem of output_orthofinder_from_LF82 (PaulineGHG/aucomana), a genome-scale metabolic model of an organism or community that the file does not name. It holds 4 reactions and 4 genes.

1. Arabinose 5-phosphate isomerase (DARAB5PISOM-RXN)
   aldehydo-D-arabinose 5-phosphate <-> D-ribulose 5-phosphate  (cytosol)
   Genes: EC042_3487

2. 2-dehydro-3-deoxyphosphooctonate aldolase (KDO-8PSYNTH-RXN)
   D-arabinofuranose 5-phosphate + phosphoenolpyruvate + H2O -> 3-deoxy-D-manno-octulosonate 8-phosphate + phosphate  (cytosol)
   Genes: EC042_1272

3. 3-deoxy-D-manno-octulosonate 8-phosphate phosphatase (KDO-8PPHOSPHAT-RXN)
   3-deoxy-D-manno-octulosonate 8-phosphate + H2O -> 3-deoxy-α-D-manno-2-octulosonate + phosphate  (cytosol)
   Genes: EC042_3488

4. 3-deoxy-manno-octulosonate cytidylyltransferase (CPM-KDOSYNTH-RXN)
   3-deoxy-α-D-manno-2-octulosonate + CTP -> CMP-3-deoxy-β-D-manno-octulosonate + diphosphate  (cytosol)
   Genes: EC042_1008

Genes: EC042_1008, EC042_3487, EC042_3488, EC042_1272